Pathway: Metabolic pathways - Tepidibacter hydrothermalis (part 4 of 6)
KEGG pathway thyr01100
Organism: Tepidibacter hydrothermalis (Prokaryotes > Bacteria > Clostridia > Tepidibacter)
Derived from the reference map by orthology, which does not show that the pathway is active here.

[Cysteine biosynthesis, methionine => cysteine (module M00609, partly present)]
Step 2: S-Adenosyl-L-methionine <=> S-Adenosyl-L-homocysteine. Reaction R10404. No gene is listed for this step.
Step 3: S-Adenosyl-L-homocysteine <=> S-Ribosyl-L-homocysteine. S-Adenosyl-L-homocysteine + H2O <=> S-Ribosyl-L-homocysteine + Adenine (R00194, EC 3.2.2.9). Catalysed by adenosylhomocysteine nucleosidase: P4S50_11130, P4S50_12085.
Step 4: S-Ribosyl-L-homocysteine <=> L-Homocysteine. S-Ribosyl-L-homocysteine <=> (S)-4,5-Dihydroxypentane-2,3-dione + L-Homocysteine (R01291, EC 4.4.1.21). Catalysed by S-ribosylhomocysteine lyase: P4S50_15615.
Step 5: L-Homocysteine <=> L-Cystathionine. Reaction R10305. No gene is listed for this step.
Step 6: L-Cystathionine <=> L-Cysteine. Reaction R01001. No gene is listed for this step.

[Glycogen biosynthesis, glucose-1P => glycogen/starch (module M00854, partly present)]
Step 1: D-Glucose 1-phosphate <=> UDP-glucose. Reaction R00289 (galU), as in step 3 of module M00549.
Step 2: UDP-glucose <=> Amylose. Reaction R00292. No gene is listed for this step.
Step 3: From the substrate of step 1: D-Glucose 1-phosphate <=> ADP-glucose. ATP + D-Glucose 1-phosphate <=> Diphosphate + ADP-glucose (R00948, EC 2.7.7.27). Catalysed by glucose-1-phosphate adenylyltransferase: P4S50_07315.
Step 4: ADP-glucose <=> Amylose. ADP-glucose + Amylose <=> ADP + Amylose (R02421, EC 2.4.1.21). Catalysed by starch synthase: glgA (P4S50_07325).
Step 5: Amylose <=> Starch. Reaction R02110. No gene is listed for this step.

[Guanine ribonucleotide degradation, GMP => Urate (module M00959, partly present)]
Step 1: GMP <=> Guanosine. GMP + H2O <=> Guanosine + Orthophosphate (R01227, EC 3.1.3.5). Catalysed by 5'-nucleotidase: P4S50_04995.
Step 2: Guanosine <=> Guanine. Guanosine + Orthophosphate <=> Guanine + alpha-D-Ribose 1-phosphate (R02147, EC 2.4.2.1). Catalysed by purine-nucleoside phosphorylase: P4S50_11505; purine-nucleoside phosphorylase: deoD; purine-nucleoside/S-methyl-5'-thioadenosine phosphorylase / adenosine deaminase: pgeF; purine/pyrimidine-nucleoside phosphorylase: P4S50_08760.
Step 3: Guanine <=> Xanthine. Reaction R01676. No gene is listed for this step.
Step 4: Xanthine <=> Urate. Reaction R02103 (P4S50_13420), as in step 7 of module M00958.

[Serine biosynthesis, glycerate-3P => serine (module M00020, partly present)]
Step 1: 3-Phospho-D-glycerate <=> 3-Phosphonooxypyruvate. 3-Phospho-D-glycerate + NAD+ <=> 3-Phosphonooxypyruvate + NADH + H+ (R01513, EC 1.1.1.95). Catalysed by D-3-phosphoglycerate dehydrogenase / 2-oxoglutarate reductase: serA (P4S50_13015).
Step 2: 3-Phosphonooxypyruvate <=> O-Phospho-L-serine. Reaction R04173. No gene is listed for this step.
Step 3: O-Phospho-L-serine <=> L-Serine. O-Phospho-L-serine + H2O <=> L-Serine + Orthophosphate (R00582, EC 3.1.3.3). Catalysed by phosphoserine phosphatase: P4S50_08300, P4S50_08675.

[Acylglycerol degradation (module M00098, partly present)]
Step 1: Triacylglycerol <=> 1,2-Diacyl-sn-glycerol. Triacylglycerol + H2O <=> 1,2-Diacyl-sn-glycerol + Fatty acid (R02250, EC 3.1.1.3). Catalysed by triacylglycerol lipase: P4S50_00465.
Step 2: 1,2-Diacyl-sn-glycerol <=> 1-Acylglycerol. 1,2-Diacyl-sn-glycerol + H2O <=> 1-Acylglycerol + Fatty acid (R02687, EC 3.1.1.3). Catalysed by triacylglycerol lipase: P4S50_00465.
Step 3: 1-Acylglycerol <=> Glycerol. Reaction R01351. No gene is listed for this step.

[Propanoyl-CoA metabolism, propanoyl-CoA => succinyl-CoA (module M00741, partly present)]
Step 1: Propanoyl-CoA <=> (S)-Methylmalonyl-CoA. Reaction R01859. No gene is listed for this step.
Step 2: (S)-Methylmalonyl-CoA <=> (R)-Methylmalonyl-CoA. (R)-Methylmalonyl-CoA <=> (S)-Methylmalonyl-CoA (R02765, EC 5.1.99.1). Catalysed by methylmalonyl-CoA/ethylmalonyl-CoA epimerase: mce (P4S50_17390).
Step 3: (R)-Methylmalonyl-CoA <=> Succinyl-CoA (R00833, EC 5.4.99.2). Catalysed by methylmalonyl-CoA mutase, N-terminal domain: P4S50_17405; methylmalonyl-CoA mutase, C-terminal domain: P4S50_17400.

[GDP-Man biosynthesis, Man => GDP-Man (module M01015, partly present)]
Step 1: D-Mannose <=> D-Mannose 6-phosphate. Reaction R01326. No gene is listed for this step.
Step 2: D-Mannose 6-phosphate <=> D-Mannose 1-phosphate (R01818, EC 5.4.2.8). Catalysed by mannose-1-phosphate guanylyltransferase / phosphomannomutase: P4S50_06185.
Step 3: D-Mannose 1-phosphate <=> GDP-mannose. GTP + D-Mannose 1-phosphate <=> Diphosphate + GDP-mannose (R00885, EC 2.7.7.13). Catalysed by mannose-1-phosphate guanylyltransferase / phosphomannomutase: P4S50_06185.

[Further reactions]
- Hexanoyl-CoA <=> trans-Hex-2-enoyl-CoA. Hexanoyl-CoA + FAD <=> trans-Hex-2-enoyl-CoA + FADH2 (R04751, EC 1.3.8.1). Catalysed by butyryl-CoA dehydrogenase: P4S50_14405, P4S50_18500.
- 3-Oxohexanoyl-CoA <=> Butanoyl-CoA + Acetyl-CoA. Acetyl-CoA + Butanoyl-CoA <=> CoA + 3-Oxohexanoyl-CoA (R01177, EC 2.3.1.9). Catalysed by acetyl-CoA C-acetyltransferase: P4S50_04515, P4S50_05180.
- Butanoyl-CoA <=> Crotonoyl-CoA. Butanoyl-CoA + FAD <=> FADH2 + Crotonoyl-CoA (R01175, EC 1.3.8.1). Catalysed by butyryl-CoA dehydrogenase: P4S50_14405, P4S50_18500.
- Crotonoyl-CoA <=> (S)-3-Hydroxybutanoyl-CoA. (S)-3-Hydroxybutanoyl-CoA <=> Crotonoyl-CoA + H2O (R03026, EC 4.2.1.150). Catalysed by short-chain-enoyl-CoA hydratase: P4S50_05170.
- Acetoacetyl-CoA <=> Acetyl-CoA. 2 Acetyl-CoA <=> CoA + Acetoacetyl-CoA (R00238, EC 2.3.1.9). Catalysed by acetyl-CoA C-acetyltransferase: P4S50_04515, P4S50_05180.
- 2-Hydroxymuconate <=> gamma-Oxalocrotonate (R03966, EC 5.3.2.6). Catalysed by 4-oxalocrotonate tautomerase: P4S50_06950, P4S50_06955.
- Acetaldehyde <=> Acetyl-CoA. Acetaldehyde + CoA + NAD+ <=> Acetyl-CoA + NADH + H+ (R00228, EC 1.2.1.10). Catalysed by acetaldehyde dehydrogenase (acetylating): P4S50_06710.
- 2-Hydroxy-5-methyl-cis,cis-muconate <=> 2-Oxo-5-methyl-cis-muconate (R05389, EC 5.3.2.6). Catalysed by 4-oxalocrotonate tautomerase: P4S50_06950, P4S50_06955.
- Pyruvate <=> Phosphoenolpyruvate. ATP + Pyruvate + Orthophosphate <=> AMP + Phosphoenolpyruvate + Diphosphate (R00206, EC 2.7.9.1). Catalysed by pyruvate, orthophosphate dikinase: ppdK (P4S50_05970).
- Pyruvate <=> Oxaloacetate. ATP + Pyruvate + HCO3- <=> ADP + Orthophosphate + Oxaloacetate (R00344, EC 6.4.1.1). Catalysed by pyruvate carboxylase: P4S50_10555.
- (2S)-Ethylmalonyl-CoA <=> (2R)-Ethylmalonyl-CoA (R09979, EC 5.1.99.1). Catalysed by methylmalonyl-CoA/ethylmalonyl-CoA epimerase: mce.
- 2-Oxoglutarate <=> L-Glutamate. L-Glutamate + NADP+ + H2O <=> 2-Oxoglutarate + Ammonia + NADPH + H+ (R00248, EC 1.4.1.13, 1.4.1.4). Catalysed by glutamate dehydrogenase (NADP+): gdhA (P4S50_03835), gdhA (P4S50_16690); glutamate synthase (NADPH) small chain: P4S50_13940.
- 5'-Methylthioadenosine <=> 5-Methylthio-D-ribose. 5'-Methylthioadenosine + H2O <=> Adenine + 5-Methylthio-D-ribose (R01401, EC 3.2.2.9). Catalysed by adenosylhomocysteine nucleosidase: P4S50_11130, P4S50_12085.
- 5'-Methylthioadenosine <=> S-Methyl-5-thio-D-ribose 1-phosphate. 5'-Methylthioadenosine + Orthophosphate <=> Adenine + S-Methyl-5-thio-D-ribose 1-phosphate (R01402, EC 2.4.2.28). Catalysed by purine-nucleoside/S-methyl-5'-thioadenosine phosphorylase / adenosine deaminase: pgeF.
- 2-Hydroxy-3-keto-5-methylthiopentenyl-1-phosphate <=> 1,2-Dihydroxy-5-(methylthio)pent-1-en-3-one. 2-Hydroxy-3-keto-5-methylthiopentenyl-1-phosphate + H2O <=> 1,2-Dihydroxy-5-(methylthio)pent-1-en-3-one + Orthophosphate (R07394, EC 3.1.3.87). Catalysed by 2-hydroxy-3-keto-5-methylthiopentenyl-1-phosphate phosphatase: P4S50_19735.
- L-2-Aminoadipate <=> 2-Oxoadipate. L-2-Aminoadipate + 2-Oxoglutarate <=> 2-Oxoadipate + L-Glutamate (R01939, EC 2.6.1.39). Catalysed by 2-aminoadipate transaminase: P4S50_18245.
- Glycine <=> L-Serine. 5,10-Methylenetetrahydrofolate + Glycine + H2O <=> Tetrahydrofolate + L-Serine (R00945, EC 2.1.2.1). Catalysed by glycine hydroxymethyltransferase: P4S50_12715.
- 2-Phosphoglycolate <=> Glycolate. 2-Phosphoglycolate + H2O <=> Glycolate + Orthophosphate (R01334, EC 3.1.3.18). Catalysed by phosphoglycolate phosphatase: P4S50_02500.
- Glyoxylate + L-Glutamate <=> 2-Oxoglutarate + Glycine. Glycine + 2-Oxoglutarate <=> Glyoxylate + L-Glutamate (R00372, EC 2.6.1.-). Catalysed by 2-aminoadipate transaminase: P4S50_18245.
- Glyoxylate <=> Glycine. L-Alanine + Glyoxylate <=> Pyruvate + Glycine (R00369, EC 2.6.1.-). Catalysed by 2-aminoadipate transaminase: P4S50_18245.
- Uridine <=> alpha-D-Ribose 1-phosphate. Uridine + Orthophosphate <=> Uracil + alpha-D-Ribose 1-phosphate (R01876, EC 2.4.2.2, 2.4.2.3). Catalysed by pyrimidine-nucleoside phosphorylase: P4S50_11500; uridine phosphorylase: P4S50_13295; purine/pyrimidine-nucleoside phosphorylase: P4S50_08760.
- N6-Acetyl-LL-2,6-diaminoheptanedioate <=> LL-2,6-Diaminoheptanedioate. N6-Acetyl-LL-2,6-diaminoheptanedioate + H2O <=> Acetate + LL-2,6-Diaminoheptanedioate (R02733, EC 3.5.1.47). Catalysed by N-acetyldiaminopimelate deacetylase: P4S50_04055.
- UDP-glucose <=> UDP-glucuronate. UDP-glucose + H2O + 2 NAD+ <=> UDP-glucuronate + 2 NADH + 2 H+ (R00286, EC 1.1.1.22). Catalysed by UDPglucose 6-dehydrogenase: P4S50_04675.
- D-Xylulose <=> D-Xylulose 5-phosphate. ATP + D-Xylulose <=> ADP + D-Xylulose 5-phosphate (R01639, EC 2.7.1.17). Catalysed by xylulokinase: xylB (P4S50_12365).
- (3S)-3-Hydroxyadipyl-CoA <=> 3-Oxoadipyl-CoA. (3S)-3-Hydroxyadipyl-CoA + NAD+ <=> 3-Oxoadipyl-CoA + NADH + H+ (R06941, EC 1.1.1.157). Catalysed by 3-hydroxybutyryl-CoA dehydrogenase: P4S50_05175.
- ADP <=> dADP. dADP + Thioredoxin disulfide + H2O <=> Thioredoxin + ADP (R02017, EC 1.17.4.1). Catalysed by ribonucleoside-diphosphate reductase alpha chain: P4S50_05395.
- GDP <=> dGDP. dGDP + Thioredoxin disulfide + H2O <=> GDP + Thioredoxin (R02019, EC 1.17.4.1). Catalysed by ribonucleoside-diphosphate reductase alpha chain: P4S50_05395.
- CDP <=> dCDP. dCDP + Thioredoxin disulfide + H2O <=> Thioredoxin + CDP (R02024, EC 1.17.4.1). Catalysed by ribonucleoside-diphosphate reductase alpha chain: P4S50_05395.
- L-Leucine <=> 4-Methyl-2-oxopentanoate. L-Leucine + 2-Oxoglutarate <=> 4-Methyl-2-oxopentanoate + L-Glutamate (R01090, EC 2.6.1.42). Catalysed by branched-chain amino acid aminotransferase: P4S50_08465.
- Oxaloacetate <=> L-Aspartate. L-Aspartate + 2-Oxoglutarate <=> Oxaloacetate + L-Glutamate (R00355, EC 2.6.1.1). Catalysed by aspartate aminotransferase: P4S50_08355, P4S50_08600, P4S50_17315.
- CO2 <=> Formylmethanofuran. Formylmethanofuran + 2 Oxidized ferredoxin + H2O <=> Methanofuran + 2 Reduced ferredoxin + CO2 + 2 H+ (R03015, EC 1.2.7.12). Catalysed by formylmethanofuran dehydrogenase subunit E: P4S50_01155.
- Anthraniloyl-CoA <=> 2-Methylquinolin-4-ol. Anthraniloyl-CoA + 2 Malonyl-CoA <=> 2-Methylquinolin-4-ol + 3 CO2 + 3 CoA (R12049, EC 2.3.1.-). Catalysed by acyl carrier protein: acpP (P4S50_04585), acpP (P4S50_11785).
- Acetyl-CoA <=> 5-Methyl-5,6,7,8-tetrahydromethanopterin. Acetyl-CoA + 5,6,7,8-Tetrahydromethanopterin <=> CoA + 5-Methyl-5,6,7,8-tetrahydromethanopterin + CO (R09096). Catalysed by acetyl-CoA decarbonylase/synthase, CODH/ACS complex subunit delta: acsD; acetyl-CoA decarbonylase/synthase, CODH/ACS complex subunit gamma: acsC.
- Thiamin monophosphate <=> Thiamine. Thiamin monophosphate + H2O <=> Thiamine + Orthophosphate (R02135, EC 3.1.3.100). Catalysed by ribosome biogenesis GTPase / thiamine phosphate phosphatase: rsgA (P4S50_11935).
- Thiamine <=> Thiamin diphosphate. ATP + Thiamine <=> AMP + Thiamin diphosphate (R00619, EC 2.7.6.2). Catalysed by thiamine pyrophosphokinase: P4S50_11925.
- L-Tryptophan <=> Tryptamine. L-Tryptophan <=> Tryptamine + CO2 (R00685, EC 4.1.1.105, 4.1.1.28). Catalysed by aromatic-L-amino-acid/L-tryptophan decarboxylase: P4S50_05370.
- 5,6-Dihydrouracil <=> 3-Ureidopropionate. 5,6-Dihydrouracil + H2O <=> 3-Ureidopropionate (R02269, EC 3.5.2.2). Catalysed by dihydropyrimidinase: hydA (P4S50_09385).
- (R)-5,6-Dihydrothymine <=> (R)-3-Ureidoisobutyrate. (R)-5,6-Dihydrothymine + H2O <=> (R)-3-Ureidoisobutyrate (R03055, EC 3.5.2.2). Catalysed by dihydropyrimidinase: hydA.
- L-Threonine <=> 2-Oxobutanoate. L-Threonine <=> 2-Oxobutanoate + Ammonia (R00996, EC 4.3.1.19). Catalysed by threonine dehydratase: P4S50_03440, ilvA (P4S50_05525).
- 7,8-Dihydroneopterin 3'-triphosphate <=> 6-Pyruvoyltetrahydropterin. 7,8-Dihydroneopterin 3'-triphosphate <=> 6-Pyruvoyltetrahydropterin + Triphosphate (R04286, EC 4.2.3.12). Catalysed by 6-pyruvoyltetrahydropterin/6-carboxytetrahydropterin synthase: queD.
- L-Tyrosine <=> Tyramine. L-Tyrosine <=> Tyramine + CO2 (R00736, EC 4.1.1.28). Catalysed by aromatic-L-amino-acid/L-tryptophan decarboxylase: P4S50_05370.
- Ammonia <=> L-Glutamine. ATP + L-Glutamate + Ammonia <=> ADP + Orthophosphate + L-Glutamine (R00253, EC 6.3.1.2). Catalysed by glutamine synthetase: P4S50_08150.
- L-Arginine <=> L-Ornithine + Urea. L-Arginine + H2O <=> L-Ornithine + Urea (R00551, EC 3.5.3.1). Catalysed by arginase: rocF (P4S50_16600).
- L-Tyrosine <=> 3-(4-Hydroxyphenyl)pyruvate. L-Tyrosine + 2-Oxoglutarate <=> 3-(4-Hydroxyphenyl)pyruvate + L-Glutamate (R00734, EC 2.6.1.1, 2.6.1.9). Catalysed by aspartate aminotransferase: P4S50_08355, P4S50_08600, P4S50_17315; histidinol-phosphate aminotransferase: hisC.
- Propanoyl-CoA <=> Propenoyl-CoA. Electron-transferring flavoprotein + Propanoyl-CoA <=> Reduced electron-transferring flavoprotein + Propenoyl-CoA (R04432, EC 1.3.8.1). Catalysed by butyryl-CoA dehydrogenase: P4S50_14405, P4S50_18500.
- Dimethylamine <=> 2-(Methylthio)ethanesulfonate. Dimethylamine + Coenzyme M <=> 2-(Methylthio)ethanesulfonate + Methylamine (R09999, EC 2.1.1.247, 2.1.1.249). Catalysed by dimethylamine corrinoid protein: P4S50_03260.
- D-Altronate <=> 2-Dehydro-3-deoxy-D-gluconate. D-Altronate <=> 2-Dehydro-3-deoxy-D-gluconate + H2O (R01540, EC 4.2.1.7). Catalysed by altronate dehydratase small subunit: P4S50_16645; altronate dehydratase large subunit: P4S50_16640.
- L-Serine <=> Pyruvate. L-Serine <=> Pyruvate + Ammonia (R00220, EC 4.3.1.17, 4.3.1.19). Catalysed by L-serine dehydratase: sdaAB (P4S50_05535), sdaAA (P4S50_05540), P4S50_14110; threonine dehydratase: P4S50_03440, ilvA.
- 8-Amino-7-(carboxyamino)nonanoate <=> Dethiobiotin. 8-Amino-7-(carboxyamino)nonanoate + ATP <=> Dethiobiotin + ADP + Orthophosphate (R12934, EC 6.3.3.3). Catalysed by dethiobiotin synthetase: bioD.
- Decaprenol phosphate + UDP-N-acetyl-D-glucosamine <=> GlcNAc-pyrophosphoryldecaprenol. UDP-N-acetyl-D-glucosamine + Decaprenol phosphate <=> UMP + GlcNAc-pyrophosphoryldecaprenol (R12075, EC 2.7.8.35). Catalysed by UDP-GlcNAc:undecaprenyl-phosphate/decaprenyl-phosphate GlcNAc-1-phosphate transferase: P4S50_00575.
- S-Adenosyl-L-methionine <=> S-Adenosyl-L-homocysteine. S-Adenosyl-L-methionine + DNA cytosine <=> S-Adenosyl-L-homocysteine + 5-Methylcytosine in DNA (R04858, EC 2.1.1.37). Catalysed by DNA (cytosine-5)-methyltransferase 1: P4S50_09145.
- N-Acetylputrescine <=> N4-Acetylaminobutanal. N-Acetylputrescine + H2O + Oxygen <=> N4-Acetylaminobutanal + Ammonia + Hydrogen peroxide (R04025, EC 1.4.3.4). Catalysed by monoamine oxidase: P4S50_13570.
- 5-Hydroxy-L-tryptophan <=> Serotonin. 5-Hydroxy-L-tryptophan <=> Serotonin + CO2 (R02701, EC 4.1.1.28). Catalysed by aromatic-L-amino-acid/L-tryptophan decarboxylase: P4S50_05370.
- 3,4-Dihydroxy-L-phenylalanine <=> Dopamine. 3,4-Dihydroxy-L-phenylalanine <=> Dopamine + CO2 (R02080, EC 4.1.1.28). Catalysed by aromatic-L-amino-acid/L-tryptophan decarboxylase: P4S50_05370.
- (S)-1-Pyrroline-5-carboxylate <=> L-Proline. L-Proline + NADP+ <=> (S)-1-Pyrroline-5-carboxylate + NADPH + H+ (R01251, EC 1.5.1.2). Catalysed by pyrroline-5-carboxylate reductase: proC (P4S50_08740).
- 3'-Phosphoadenylyl sulfate <=> Sulfite. Thioredoxin + 3'-Phosphoadenylyl sulfate <=> Thioredoxin disulfide + Sulfite + Adenosine 3',5'-bisphosphate (R02021, EC 1.8.4.8). Catalysed by phosphoadenosine phosphosulfate reductase: P4S50_04315.
- Sulfite <=> Hydrogen sulfide. Hydrogen sulfide + 3 NADP+ + 3 H2O <=> Sulfite + 3 NADPH + 3 H+ (R00858, EC 1.8.1.2). Catalysed by anaerobic sulfite reductase subunit C: asrC (P4S50_03625); anaerobic sulfite reductase subunit A: asrA (P4S50_03615); anaerobic sulfite reductase subunit B: asrB (P4S50_03620).
- 1-Acyl-sn-glycerol 3-phosphate <=> Phosphatidate. Phosphatidate + CoA <=> 1-Acyl-sn-glycerol 3-phosphate + Acyl-CoA (R02241, EC 2.3.1.51). Catalysed by 1-acyl-sn-glycerol-3-phosphate acyltransferase: P4S50_08655, P4S50_09350.
- Octanoyl-[acp] <=> [Glycine cleavage system H]-N6-octanoyl-L-lysine. Octanoyl-[acp] + Glycine cleavage system H <=> [Glycine cleavage system H]-N6-octanoyl-L-lysine + Acyl-carrier protein (R12428, EC 2.3.1.181). Catalysed by lipoyl(octanoyl) transferase: P4S50_13845.
- UDP-2-acetamido-2,6-dideoxy-beta-L-arabino-hexos-4-ulose <=> UDP-2-acetamido-2,6-dideoxy-beta-L-lyxo-4-hexulose (R12553, EC 1.1.1.367). Catalysed by UDP-2-acetamido-2,6-beta-L-arabino-hexul-4-ose reductase: P4S50_04810.
- UDP-2-acetamido-2,6-dideoxy-beta-L-lyxo-4-hexulose <=> UDP-2-acetamido-2,6-dideoxy-beta-L-talose. UDP-2-acetamido-2,6-dideoxy-beta-L-lyxo-4-hexulose + NADPH + H+ <=> UDP-2-acetamido-2,6-dideoxy-beta-L-talose + NADP+ (R12552, EC 1.1.1.367). Catalysed by UDP-2-acetamido-2,6-beta-L-arabino-hexul-4-ose reductase: P4S50_04810.
- (S)-1-Pyrroline-5-carboxylate <=> L-Proline. L-Proline + NAD+ <=> (S)-1-Pyrroline-5-carboxylate + NADH + H+ (R01248, EC 1.5.1.2). Catalysed by pyrroline-5-carboxylate reductase: proC.
- Chorismate <=> Prephenate (R01715, EC 5.4.99.5). Catalysed by chorismate mutase: aroH (P4S50_08665); chorismate mutase: P4S50_18440.
- Phenylpyruvate <=> L-Phenylalanine. L-Phenylalanine + 2-Oxoglutarate <=> Phenylpyruvate + L-Glutamate (R00694, EC 2.6.1.1, 2.6.1.9). Catalysed by aspartate aminotransferase: P4S50_08355, P4S50_08600, P4S50_17315; histidinol-phosphate aminotransferase: hisC.
- Phosphatidate <=> CDP-diacylglycerol. CTP + Phosphatidate <=> Diphosphate + CDP-diacylglycerol (R01799, EC 2.7.7.41). Catalysed by phosphatidate cytidylyltransferase: P4S50_06450.
- L-Ornithine <=> D-Ornithine (R00672, EC 5.1.1.12). Catalysed by ornithine racemase: orr (P4S50_12675).
- O-Acetyl-L-serine + Hydrogen sulfide <=> L-Cysteine. O-Acetyl-L-serine + Hydrogen sulfide <=> L-Cysteine + Acetate (R00897, EC 2.5.1.47). Catalysed by cysteine synthase: cysK (P4S50_10715), cysK (P4S50_19050).
- CO <=> Acetyl-CoA. Acetyl-CoA + Tetrahydrosarcinapterin <=> CoA + 5-Methyl-H4SPT + CO (R10219). Catalysed by acetyl-CoA decarbonylase/synthase, CODH/ACS complex subunit delta: acsD; acetyl-CoA decarbonylase/synthase, CODH/ACS complex subunit gamma: acsC.
- D-Glucose 1-phosphate <=> D-Glucose 6-phosphate (R08639, EC 5.4.2.2). Catalysed by phosphoglucomutase: P4S50_00150.
- UDP-N-acetyl-alpha-D-glucosamine <=> UDP-N-acetyl-D-mannosamine (R00420, EC 5.1.3.14). Catalysed by UDP-N-acetylglucosamine 2-epimerase (non-hydrolysing): wecB (P4S50_00580).
- Ubiquinone + NADH + H+ => Ubiquinol + NAD+. Ubiquinone + NADH + H+ + 4 H+ <=> Ubiquinol + NAD+ + 4 H+ (R11945, EC 7.1.1.2). Catalysed by NADH-quinone oxidoreductase subunit E: nuoE (P4S50_06125); NADH-quinone oxidoreductase subunit F: P4S50_06120; NADH-quinone oxidoreductase subunit G: P4S50_06115.
- D-Ribose 5-phosphate <=> 5-Phospho-alpha-D-ribose 1-diphosphate. ATP + D-Ribose 5-phosphate <=> AMP + 5-Phospho-alpha-D-ribose 1-diphosphate (R01049, EC 2.7.6.1). Catalysed by ribose-phosphate pyrophosphokinase: P4S50_19860.
- ADP + Orthophosphate <=> ATP + H2O. ATP + H2O <=> ADP + Orthophosphate (R00086, EC 3.6.1.15). Catalysed by nucleoside-triphosphatase: P4S50_15150.
- D-Ribose 5-phosphate + D-Glyceraldehyde 3-phosphate + L-Glutamine <=> Pyridoxal phosphate. D-Ribose 5-phosphate + D-Glyceraldehyde 3-phosphate + L-Glutamine <=> Pyridoxal phosphate + L-Glutamate + 3 H2O + Orthophosphate (R10089, EC 4.3.3.6). Catalysed by pyridoxal 5'-phosphate synthase pdxS subunit: pdxS (P4S50_00470); pyridoxal 5'-phosphate synthase pdxT subunit: pdxT (P4S50_00475).
- 2-Oxoadipate <=> Glutaryl-CoA. 2-Oxoadipate + CoA + NAD+ <=> Glutaryl-CoA + CO2 + NADH + H+ (R01933, EC 1.2.1.-). Catalysed by dihydrolipoyl dehydrogenase: lpdA, P4S50_13300.
- Malonyl-[acyl-carrier protein] + Hexadecanoyl-[acp] <=> 3-Oxostearoyl-[acp]. Hexadecanoyl-[acp] + Malonyl-[acyl-carrier protein] <=> 3-Oxostearoyl-[acp] + Acyl-carrier protein + CO2 (R07762, EC 2.3.1.179). Catalysed by 3-oxoacyl-[acyl-carrier-protein] synthase II: fabF.
- 3-Oxostearoyl-[acp] <=> (3R)-3-Hydroxyoctadecanoyl-[acyl-carrier protein]. 3-Oxostearoyl-[acp] + NADPH + H+ <=> (3R)-3-Hydroxyoctadecanoyl-[acyl-carrier protein] + NADP+ (R07763, EC 1.1.1.100). Catalysed by 3-oxoacyl-[acyl-carrier protein] reductase: fabG.
- (3R)-3-Hydroxyoctadecanoyl-[acyl-carrier protein] <=> (2E)-Octadecenoyl-[acp]. (3R)-3-Hydroxyoctadecanoyl-[acyl-carrier protein] <=> (2E)-Octadecenoyl-[acp] + H2O (R07764, EC 2.3.1.-, 4.2.1.-). Catalysed by 3-hydroxyacyl-[acyl-carrier-protein] dehydratase: fabZ.
- (2E)-Octadecenoyl-[acp] <=> Octadecanoyl-[acyl-carrier protein]. (2E)-Octadecenoyl-[acp] + NADH + H+ <=> Octadecanoyl-[acyl-carrier protein] + NAD+ (R07765, EC 1.3.1.9). Catalysed by enoyl-[acyl-carrier protein] reductase II: fabK.
- Octanoic acid <=> [Lipoyl-carrier protein E2]-N6-octanoyl-L-lysine. ATP + Octanoic acid + Lipoyl-carrier protein E2 <=> [Lipoyl-carrier protein E2]-N6-octanoyl-L-lysine + AMP + Diphosphate (R12429, EC 6.3.1.20). Catalysed by lipoate---protein ligase: P4S50_02465.
- CoA <=> Acyl-carrier protein. CoA + Apo-[acyl-carrier protein] <=> Adenosine 3',5'-bisphosphate + Acyl-carrier protein (R01625, EC 2.7.8.7, 2.7.8.-). Catalysed by holo-[acyl-carrier protein] synthase: acpS (P4S50_00730); 4'-phosphopantetheinyl transferase: P4S50_07130.
- Butanoyl-CoA <=> Acetoacetyl-CoA. Butanoyl-CoA + Acetoacetate <=> Butanoic acid + Acetoacetyl-CoA (R01365, EC 2.8.3.9). Catalysed by acetate CoA/acetoacetate CoA-transferase alpha subunit: P4S50_05130, P4S50_09345; acetate CoA/acetoacetate CoA-transferase beta subunit: P4S50_05135, P4S50_09340.
- Acetoacetyl-CoA <=> Acetoacetate. Acetoacetyl-CoA + Acetate <=> Acetoacetate + Acetyl-CoA (R01359, EC 2.8.3.8). Catalysed by acetate CoA/acetoacetate CoA-transferase alpha subunit: P4S50_05130, P4S50_09345; acetate CoA/acetoacetate CoA-transferase beta subunit: P4S50_05135, P4S50_09340.
- Acetoacetyl-CoA <=> (S)-3-Hydroxybutanoyl-CoA. (S)-3-Hydroxybutanoyl-CoA + NADP+ <=> Acetoacetyl-CoA + NADPH + H+ (R01976, EC 1.1.1.157). Catalysed by 3-hydroxybutyryl-CoA dehydrogenase: P4S50_05175.
- Propanoyl-CoA <=> Propanoyl phosphate. Propanoyl-CoA + Orthophosphate <=> Propanoyl phosphate + CoA (R00921, EC 2.3.1.8). Catalysed by putative phosphotransacetylase: P4S50_12410.
- L-Glutamate <=> L-Glutamine. L-Glutamine + H2O <=> L-Glutamate + Ammonia (R00256, EC 3.5.1.2, 6.3.5.5). Catalysed by glutaminase: glsA (P4S50_14420); carbamoyl-phosphate synthase large subunit: carB; carbamoyl-phosphate synthase small subunit: carA.
- L-Glutamate <=> D-Glutamate (R00260, EC 5.1.1.3). Catalysed by glutamate racemase: murI (P4S50_13155).
- 2-Oxoglutarate <=> L-Glutamate. 2 L-Glutamate + NADP+ <=> L-Glutamine + 2-Oxoglutarate + NADPH + H+ (R00114, EC 1.4.1.13). Catalysed by glutamate synthase (NADPH) small chain: P4S50_13940.
- (4R)-4-Hydroxy-2-oxoglutarate <=> L-erythro-4-Hydroxyglutamate. L-erythro-4-Hydroxyglutamate + 2-Oxoglutarate <=> (4R)-4-Hydroxy-2-oxoglutarate + L-Glutamate (R05052, EC 2.6.1.1). Catalysed by aspartate aminotransferase: P4S50_08355, P4S50_08600, P4S50_17315.
- Glycine <=> L-Threonine. L-Threonine <=> Glycine + Acetaldehyde (R00751, EC 4.1.2.48). Catalysed by threonine aldolase: P4S50_12650.
- Ammonia <=> Hydroxylamine. Ammonia + NAD+ + H2O <=> Hydroxylamine + NADH + H+ (R00143, EC 1.7.99.1). Catalysed by hydroxylamine reductase: hcp (P4S50_02850), hcp (P4S50_09445), hcp (P4S50_10775).
- Ammonia <=> Carbamoyl phosphate. ATP + Ammonia + HCO3- <=> ADP + Carbamoyl phosphate + H2O (R00150, EC 2.7.2.2). Catalysed by carbamate kinase: arcC (P4S50_17515).
- (S)-Lactate <=> Lactoyl-CoA. Lactoyl-CoA + Propanoate <=> (S)-Lactate + Propanoyl-CoA (R01449, EC 2.8.3.1). Catalysed by propionate CoA-transferase: P4S50_18495.
- (S)-Lactate <=> (R)-Lactate (R01450, EC 5.1.2.1). Catalysed by lactate racemase: larA (P4S50_08250).
- Pyruvate <=> Acetyl-CoA. Acetyl-CoA + Formate <=> CoA + Pyruvate (R00212, EC 2.3.1.54). Catalysed by formate C-acetyltransferase: pflB (P4S50_03320), pflB (P4S50_13755).
- Pyruvate <=> L-Cysteine. L-Cysteine + H2O <=> Hydrogen sulfide + Pyruvate + Ammonia (R00782, EC 4.4.1.13). Catalysed by cysteine-S-conjugate beta-lyase: P4S50_01060, P4S50_03225, P4S50_14695.
- L-Cystine <=> Thiocysteine. L-Cystine + H2O <=> Pyruvate + Ammonia + Thiocysteine (R02408, EC 4.4.1.13). Catalysed by cysteine-S-conjugate beta-lyase: P4S50_01060, P4S50_03225, P4S50_14695.
- L-Cysteate <=> 3-Sulfopyruvate. L-Cysteate + 2-Oxoglutarate <=> 3-Sulfopyruvate + L-Glutamate (R02433, EC 2.6.1.1). Catalysed by aspartate aminotransferase: P4S50_08355, P4S50_08600, P4S50_17315.
- D-Alanine <=> D-Alanyl-D-alanine. ATP + 2 D-Alanine <=> ADP + Orthophosphate + D-Alanyl-D-alanine (R01150, EC 6.3.2.4). Catalysed by D-alanine-D-alanine ligase: P4S50_17445.
- Pyruvate <=> Mercaptopyruvate. Mercaptopyruvate + Thioredoxin <=> Hydrogen sulfide + Pyruvate + Thioredoxin disulfide (R03105, EC 2.8.1.2). Catalysed by thiosulfate/3-mercaptopyruvate sulfurtransferase: P4S50_08595, P4S50_16465.
- D-Cysteine <=> Pyruvate. D-Cysteine + H2O <=> Hydrogen sulfide + Ammonia + Pyruvate (R01874, EC 4.4.1.15). Catalysed by D-cysteine desulfhydrase: P4S50_03200.
- 3-Sulfinylpyruvate <=> 3-Sulfino-L-alanine. 3-Sulfino-L-alanine + 2-Oxoglutarate <=> 3-Sulfinylpyruvate + L-Glutamate (R02619, EC 2.6.1.1). Catalysed by aspartate aminotransferase: P4S50_08355, P4S50_08600, P4S50_17315.
- L-Cysteine + [Enzyme]-cysteine <=> [Enzyme]-S-sulfanylcysteine. [Enzyme]-cysteine + L-Cysteine <=> [Enzyme]-S-sulfanylcysteine + L-Alanine (R07460, EC 2.8.1.7). Catalysed by cysteine desulfurase: nifS (P4S50_10445), P4S50_13785.
- Pyruvate <=> (R)-Lactate. (R)-Lactate + 2 NAD+ + 2 Reduced ferredoxin <=> Pyruvate + 2 NADH + 2 Oxidized ferredoxin (R13049, EC 1.1.1.436). Catalysed by lactate dehydrogenase (NAD+,ferredoxin) subunit LctD: P4S50_08235; lactate dehydrogenase (NAD+,ferredoxin) subunit LctC: P4S50_08240; lactate dehydrogenase (NAD+,ferredoxin) subunit LctB: P4S50_08245.
- Pyruvate <=> (S)-Lactate. (S)-Lactate + 2 NAD+ + 2 Reduced ferredoxin <=> Pyruvate + 2 NADH + 2 Oxidized ferredoxin (R13050, EC 1.1.1.436). Catalysed by lactate dehydrogenase (NAD+,ferredoxin) subunit LctD: P4S50_08235; lactate dehydrogenase (NAD+,ferredoxin) subunit LctC: P4S50_08240; lactate dehydrogenase (NAD+,ferredoxin) subunit LctB: P4S50_08245.
- Mercaptopyruvate <=> L-Cysteine. L-Cysteine + 2-Oxoglutarate <=> Mercaptopyruvate + Glutamate (R00896, EC 2.6.1.1). Catalysed by aspartate aminotransferase: P4S50_08355, P4S50_08600, P4S50_17315.
- Phosphoenolpyruvate <=> Pyruvate. Nucleoside triphosphate + Pyruvate <=> NDP + Phosphoenolpyruvate (R02320, EC 2.7.1.40). Catalysed by pyruvate kinase: pyk.
- Oxaloacetate <=> L-Aspartate. L-Aspartate + H2O + Oxygen <=> Oxaloacetate + Ammonia + Hydrogen peroxide (R00357, EC 1.4.3.16). Catalysed by L-aspartate oxidase: P4S50_10945.
- Oxaloacetate <=> Pyruvate. Oxaloacetate + 2 Sodium cation <=> Pyruvate + CO2 + 2 Sodium cation (R12212, EC 7.2.4.2). Catalysed by oxaloacetate decarboxylase (Na+ extruding) subunit alpha: P4S50_06095; carboxybiotin decarboxylase: P4S50_06110, P4S50_17370.
- N,N-Dimethylglycine <=> Betaine. Betaine + Co(I) corrinoid protein <=> N,N-Dimethylglycine + Methyl-Co(III) corrinoid protein (R12787, EC 2.1.1.376). Catalysed by glycine betaine---corrinoid protein Co-methyltransferase: P4S50_05620, P4S50_14775.
- L-Threonine <=> L-Threonine O-3-phosphate. L-Threonine + ATP <=> L-Threonine O-3-phosphate + ADP (R06531, EC 2.7.1.177). Catalysed by L-threonine kinase: P4S50_16245.
- L-Threonine O-3-phosphate <=> D-1-Aminopropan-2-ol O-phosphate. L-Threonine O-3-phosphate <=> D-1-Aminopropan-2-ol O-phosphate + CO2 (R06530, EC 4.1.1.81). Catalysed by threonine-phosphate decarboxylase: P4S50_16250.
